868_or_mb1_mdr_rdr_dp_mb2_lib_bz_fix (JorgeAEP/JorgeEspejel_MasterThesis): Reactions with no subsystem
Organism: an organism or community that the file does not name
24 reactions and 22 genes.

reaction | equation | compartment | EC | gene rule | PMID
Phosphoadenylyl selenate reductase  thioredoxin | 3'-Phosphoadenylylselenate + Reduced thioredoxin => 2 H+ + Adenosine 3',5'-bisphosphate + Selenite + Oxidized thioredoxin | cytosol | - | NCJNGA_01405 or NCJNGA_03749 or NCJNGA_04295 | -
AMP deaminase | AMP + H2O => IMP + Ammonia | cytosol | - | NCJNGA_01806 | -
Glycine oxidase | Glycine + H2O + O2 => Glyoxylate + Hydrogen peroxide + H+ + Ammonia | cytosol | - | NCJNGA_05112 | -
Carboxylic acid dissociation | H+ + Bicarbonate <=> Carbonic acid | cytosol | - | none (spontaneous) | -
2--hydroxyphenylacetate hydroxylase | 2-Hydroxyphenylacetate + H+ + NADH + O2 => H2O + Homogentisate + NAD+ | cytosol | - | - | -
2C-methyl-D-erythritol 2,4 cyclodiphosphate dehydratase (FRDX) | 2-C-methyl-D-erythritol 2,4-cyclodiphosphate + Reduced ferredoxin + H+ <=> Oxidized ferredoxin + 1-hydroxy-2-methyl-2-(E)-butenyl 4-diphosphate + H2O | cytosol | - | NCJNGA_02256 | -
NADH peroxidase | Hydrogen peroxide + H+ + NADH => 2 H2O + NAD+ | cytosol | 1.11.1.1 | NCJNGA_04242 and NCJNGA_04243 | -
NADH oxidase | H+ + NADH + O2 => Hydrogen peroxide + NAD+ | cytosol | 1.6.3.1, 1.6.3.3 | NCJNGA_02811 | -
Ornithine cyclodeaminase | Ornithine => H+ + Ammonia + L-Proline | cytosol | - | NCJNGA_04049 or NCJNGA_04802 | -
Biomass reaction | 0.000223 10-Formyltetrahydrofolate [cytosol] + 0.513689 L-Alanine [cytosol] + 0.000223 S-Adenosyl-L-methionine [cytosol] + 0.295792 L-Arginine [cytosol] + 0.241055 L-Asparagine [cytosol] + 0.241055 L-Aspartate [cytosol] + 54.1248 ATP [cytosol] + 0.005205 Calcium [cytosol] + 0.005205 Chloride [cytosol] + 0.000576 CoA [cytosol] + 0.0001 Co2+ [cytosol] + 0.133508 CTP [cytosol] + 0.000709 Copper [cytosol] + 0.09158 L-Cysteine [cytosol] + 0.026166 DATP [cytosol] + 0.027017 DCTP [cytosol] + 0.027017 DGTP [cytosol] + 0.026166 DTTP [cytosol] + 0.000223 FAD [cytosol] + 0.006715 Fe2+ [cytosol] + 0.007808 Iron (Fe3+) [cytosol] + 0.26316 L-Glutamine [cytosol] + 0.26316 L-Glutamate [cytosol] + 0.612638 Glycine [cytosol] + 0.215096 GTP [cytosol] + 48.6015 H2O [cytosol] + 0.094738 L-Histidine [cytosol] + 0.290529 L-Isoleucine [cytosol] + 0.195193 Potassium [cytosol] + 0.019456 KDO(2)-lipid IV(A) [periplasm] + 0.450531 L-Leucine [cytosol] + 0.343161 L-Lysine [cytosol] + 0.153686 L-Methionine [cytosol] + 0.008675 Magnesium [cytosol] + 0.000223 5,10-Methylenetetrahydrofolate [cytosol] + 0.000691 Manganese [cytosol] + 0.0001 Menaquinol 8 [cytosol] + 0.013894 Two disacharide linked murein units, pentapeptide crosslinked tetrapeptide (A2pm->D-ala) (middle of chain) [periplasm] + 0.001831 NAD+ [cytosol] + 0.000447 NADP+ [cytosol] + 0.017868 Phosphatidylethanolamine (dihexadecanoyl, n-C16:0) [cytosol] + 0.045946 Phosphatidylethanolamine (dihexadecanoyl, n-C16:0) [periplasm] + 0.054154 Phosphatidylethanolamine (dihexadec-9enoyl, n-C16:1) [cytosol] + 0.02106 Phosphatidylethanolamine (dihexadec-9enoyl, n-C16:1) [periplasm] + 0.185265 L-Phenylalanine [cytosol] + 0.000223 Protoheme [cytosol] + 0.221055 L-Proline [cytosol] + 0.000223 Pyridoxal 5'-phosphate [cytosol] + 0.000223 Riboflavin [cytosol] + 0.215792 L-Serine [cytosol] + 0.000223 Siroheme [cytosol] + 0.004338 Sulfate [cytosol] + 0.000223 5,6,7,8-Tetrahydrofolate [cytosol] + 0.000223 Thiamine diphosphate [cytosol] + 0.253687 L-Threonine [cytosol] + 0.056843 L-Tryptophan [cytosol] + 0.137896 L-Tyrosine [cytosol] + 0.144104 UTP [cytosol] + 0.423162 L-Valine [cytosol] + 0.000341 Zinc [cytosol] => 53.95 ADP [cytosol] + 53.95 H+ [cytosol] + 53.9457 Phosphate [cytosol] + 0.773903 Diphosphate [cytosol] | several | - | - | -
PDC | 2-(alpha-Hydroxyethyl)thiamine diphosphate <=> Acetaldehyde + Thiamine diphosphate | cytosol | - | - | -
Pyruvate acetaldehydetransferase (decarboxylating) | 2 H+ + Pyruvate + Thiamine diphosphate => 2-(alpha-Hydroxyethyl)thiamine diphosphate + CO2 | cytosol | - | NCJNGA_01919 and NCJNGA_03165 | -
2-aceto-2-hydroxybutanoate synthase | 2-(alpha-Hydroxyethyl)thiamine diphosphate + 2-Oxobutanoate => (S)-2-Aceto-2-hydroxybutanoate + H+ + Thiamine diphosphate | cytosol | - | NCJNGA_01919 and NCJNGA_03165 | -
Acetolactate synthase | 2-(alpha-Hydroxyethyl)thiamine diphosphate + Pyruvate => (S)-2-Acetolactate + H+ + Thiamine diphosphate | cytosol | - | NCJNGA_01919 and NCJNGA_03165 | -
L-phenylalanine oxidoreductase (decarboxylating) | O2 + L-Phenylalanine => CO2 + H2O + 2 Phenylacetamide | cytosol | - | - | -
Amidase | H2O + 2 Phenylacetamide => H+ + Ammonia + Phenylacetic acid | cytosol | - | NCJNGA_00593 | -
Phosphoserine aminotransferase | 3-Phosphohydroxypyruvate + L-Glutamate <=> 2-Oxoglutarate + O-Phospho-L-serine | cytosol | - | NCJNGA_03980 | -
L-threonine deaminase | L-Threonine => 2-Oxobutanoate + H+ + Ammonia | cytosol | - | NCJNGA_01694 | -
Tryptophan synthase | C'-(3-Indolyl)-glycerol 3-phosphate => Glyceraldehyde 3-phosphate + Indole | cytosol | - | NCJNGA_03064 | -
Tryptophan synthase | Indole + L-Serine <=> H2O + L-Tryptophan | cytosol | - | NCJNGA_03064 | -
Aromatic amino acid aminotransferase tryptophan | (S)-3-Methyl-2-oxopentanoate + L-Tryptophan <=> L-Isoleucine + Indolepyruvate | cytosol | - | - | -
Urease | H2O + Urea => CO2 + 2 Ammonia | cytosol | - | NCJNGA_04669 and NCJNGA_04671 and NCJNGA_04672 | -
Phosphoadenylyl selenate reductase  glutaredoxin | 3'-Phosphoadenylylselenate + Glutaredoxin (reduced) => Glutaredoxin (oxidized) + 2 H+ + Adenosine 3',5'-bisphosphate + Selenite | cytosol | - | NCJNGA_01830 | -
Glutaredoxin reductase | Glutaredoxin (oxidized) + 2 Reduced glutathione => Glutaredoxin (reduced) + Oxidized glutathione | cytosol | 1.8.4.2 | NCJNGA_01760 or NCJNGA_01830 | -